A KEGG organism pathway
Organism: Pseudazoarcus pumilus (Prokaryotes > Bacteria > Betaproteobacteria > Pseudazoarcus) (part 2 of 2)
The steps and any description are KEGG's general ones. This genome's genes are matched to them by orthology.

Further reactions:
- Indoleglycerol phosphate <=> Indole. Indoleglycerol phosphate <=> Indole + D-Glyceraldehyde 3-phosphate (R02340, EC 4.2.1.20). Catalysed by tryptophan synthase alpha chain: C0099_07205; tryptophan synthase beta chain: trpB.
- L-Methionine <=> S-Adenosyl-L-methionine. Orthophosphate + Diphosphate + S-Adenosyl-L-methionine <=> ATP + L-Methionine + H2O (R00177, EC 2.5.1.6). Catalysed by S-adenosylmethionine synthetase: C0099_02290.
- L-Serine <=> O-Acetyl-L-serine. L-Serine + Acetyl-CoA <=> O-Acetyl-L-serine + CoA (R00586, EC 2.3.1.30). Catalysed by serine O-acetyltransferase: cysE (C0099_07820).
- Prephenate <=> L-Arogenate. Oxaloacetate + L-Arogenate <=> L-Aspartate + Prephenate (R01731, EC 2.6.1.57). Catalysed by aromatic-amino-acid transaminase: C0099_05020.
- L-Arogenate <=> L-Phenylalanine. L-Arogenate <=> L-Phenylalanine + H2O + CO2 (R00691, EC 4.2.1.51). Catalysed by chorismate mutase / prephenate dehydratase: C0099_06305.
- L-Glutamate + L-Cysteine => gamma-L-Glutamyl-L-cysteine. ATP + L-Glutamate + L-Cysteine <=> ADP + Orthophosphate + gamma-L-Glutamyl-L-cysteine (R00894, EC 6.3.2.2). Catalysed by glutamate---cysteine ligase: gshA (C0099_14535).
- L-Histidine => Hercynine. L-Histidine + 3 S-Adenosyl-L-methionine + H+ <=> Hercynine + 3 S-Adenosyl-L-homocysteine (R01169, EC 2.1.1.44). Catalysed by L-histidine Nalpha-methyltransferase: C0099_07925.
- trans,trans-Farnesyl diphosphate <=> di-trans,poly-cis-Undecaprenyl diphosphate. trans,trans-Farnesyl diphosphate + 8 Isopentenyl diphosphate <=> di-trans,poly-cis-Undecaprenyl diphosphate + 8 Diphosphate (R06447, EC 2.5.1.31). Catalysed by undecaprenyl diphosphate synthase: uppS (C0099_07460).
- trans,trans-Farnesyl diphosphate <=> all-trans-Octaprenyl diphosphate. trans,trans-Farnesyl diphosphate + 5 Isopentenyl diphosphate <=> all-trans-Octaprenyl diphosphate + 5 Diphosphate (R09248, EC 2.5.1.90). Catalysed by octaprenyl-diphosphate synthase: C0099_11995.
- Acyl-carrier protein + Malonyl-CoA <=> Malonyl-[acyl-carrier protein]. Malonyl-CoA + Acyl-carrier protein <=> CoA + Malonyl-[acyl-carrier protein] (R01626, EC 2.3.1.39). Catalysed by [acyl-carrier-protein] S-malonyltransferase: fabD (C0099_05100), C0099_10805, C0099_15050.
- Acetyl-CoA <=> Malonyl-CoA. ATP + Acetyl-CoA + HCO3- <=> ADP + Orthophosphate + Malonyl-CoA (R00742, EC 6.4.1.2). Catalysed by acetyl-CoA carboxylase, biotin carboxylase subunit: accC (C0099_12380); acetyl-CoA carboxylase carboxyl transferase subunit alpha: C0099_03445; acetyl-CoA carboxylase carboxyl transferase subunit beta: C0099_07210; acetyl-CoA carboxylase biotin carboxyl carrier protein: C0099_12375.
- Acetate <=> Acetyl-CoA. ATP + Acetate + CoA <=> AMP + Diphosphate + Acetyl-CoA (R00235, EC 6.2.1.1). Catalysed by acetyl-CoA synthetase: acs (C0099_06485).
- Malonyl-CoA <=> Dodecanoyl-[acyl-carrier protein]. Malonyl-CoA + Acetyl-CoA <=> Dodecanoyl-[acyl-carrier protein] (R11671). Catalysed by 3-oxoacyl-[acyl-carrier protein] reductase: C0099_00760, C0099_01090, fabG (C0099_05105); enoyl-[acyl-carrier protein] reductase I: C0099_10200; [acyl-carrier-protein] S-malonyltransferase: fabD, C0099_10805, C0099_15050.
- Pyruvate <=> Phosphoenolpyruvate. ATP + Pyruvate + H2O <=> AMP + Phosphoenolpyruvate + Orthophosphate (R00199, EC 2.7.9.2). Catalysed by pyruvate, water dikinase: C0099_09230.
- Pyruvate <=> Phosphoenolpyruvate. ATP + Pyruvate <=> ADP + Phosphoenolpyruvate (R00200, EC 2.7.1.40). Catalysed by pyruvate kinase: pyk (C0099_01775).
- Pyruvate <=> Acetyl-CoA. Pyruvate + CoA + NAD+ <=> Acetyl-CoA + CO2 + NADH + H+ (R00209, EC 1.2.1.104). Catalysed by pyruvate dehydrogenase E1 component: aceE (C0099_06550), C0099_08465; dihydrolipoyl dehydrogenase: lpdA; pyruvate dehydrogenase E2 component (dihydrolipoyllysine-residue acetyltransferase): aceF (C0099_06545).
- 4-Coumarate <=> 4-Hydroxystyrene. 4-Coumarate <=> 4-Hydroxystyrene + CO2 (R02952, EC 4.1.1.102). Catalysed by flavin prenyltransferase: C0099_00925, C0099_09910.
- Sinapyl alcohol <=> Syringyl lignin (R03919, EC 1.11.1.21). Catalysed by catalase-peroxidase: katG (C0099_03665).
- L-Tyrosine <=> 3-(4-Hydroxyphenyl)pyruvate. L-Tyrosine + 2-Oxoglutarate <=> 3-(4-Hydroxyphenyl)pyruvate + L-Glutamate (R00734, EC 2.6.1.57, 2.6.1.9). Catalysed by histidinol-phosphate aminotransferase: C0099_06015, C0099_06310; aromatic-amino-acid transaminase: C0099_05020.
- Coniferyl alcohol <=> Guaiacyl lignin (R02596, EC 1.11.1.21). Catalysed by catalase-peroxidase: katG.
- 4-Coumaryl alcohol <=> p-Hydroxyphenyl lignin (R04007, EC 1.11.1.21). Catalysed by catalase-peroxidase: katG.
- Dimethylallyl diphosphate <=> tRNA containing 6-isopentenyladenosine. Dimethylallyl diphosphate + tRNA adenine <=> Diphosphate + tRNA containing 6-isopentenyladenosine (R01122, EC 2.5.1.75). Catalysed by tRNA dimethylallyltransferase: C0099_05600.
- Dimethylallyl diphosphate <=> 1-Hydroxy-2-methyl-2-butenyl 4-diphosphate. Dimethylallyl diphosphate + 2 Oxidized ferredoxin + H2O <=> 1-Hydroxy-2-methyl-2-butenyl 4-diphosphate + 2 Reduced ferredoxin + 2 H+ (R08210, EC 1.17.7.4). Catalysed by 4-hydroxy-3-methylbut-2-en-1-yl diphosphate reductase: C0099_12180.
- Menaquinone <=> Menaquinol. Menaquinone + H+ + NADH <=> Menaquinol + NAD+ (R02964, EC 1.6.5.2). Catalysed by NAD(P)H dehydrogenase (quinone): C0099_05450.
- Phylloquinol <=> Phylloquinone. Phylloquinone + NADH + H+ <=> Phylloquinol + NAD+ (R03816, EC 1.6.5.2). Catalysed by NAD(P)H dehydrogenase (quinone): C0099_05450.
- L-Valine <=> 3-Methyl-2-oxobutanoic acid. L-Valine + Pyruvate <=> 3-Methyl-2-oxobutanoic acid + L-Alanine (R01215, EC 2.6.1.66). Catalysed by alanine-synthesizing transaminase: C0099_09025.
- 2-Oxoglutarate <=> Succinyl-CoA. 2-Oxoglutarate + CoA + NAD+ <=> Succinyl-CoA + CO2 + NADH + H+ (R08549, EC 1.2.1.105). Catalysed by 2-oxoglutarate dehydrogenase E1 component: sucA (C0099_09375); dihydrolipoyl dehydrogenase: lpdA; 2-oxoglutarate dehydrogenase E2 component (dihydrolipoamide succinyltransferase): C0099_09370.
- L-Glutamate <=> 2-Oxoglutarate. 2 L-Glutamate + NADP+ <=> L-Glutamine + 2-Oxoglutarate + NADPH + H+ (R00114, EC 1.4.1.13). Catalysed by glutamate synthase (NADPH) large chain: C0099_00720; glutamate synthase (NADPH) small chain: gltD (C0099_00725).
- L-Glutamate <=> L-Glutamyl 5-phosphate. ATP + L-Glutamate <=> ADP + L-Glutamyl 5-phosphate (R00239, EC 2.7.2.11). Catalysed by glutamate 5-kinase: C0099_12120.
- L-Glutamate <=> N-Acetyl-L-glutamate. Acetyl-CoA + L-Glutamate <=> CoA + N-Acetyl-L-glutamate (R00259, EC 2.3.1.1). Catalysed by glutamate N-acetyltransferase / amino-acid N-acetyltransferase: argJ (C0099_12220); amino-acid N-acetyltransferase: C0099_04230.
- N-Acetyl-L-glutamate <=> N-Acetyl-L-glutamate 5-phosphate. ATP + N-Acetyl-L-glutamate <=> ADP + N-Acetyl-L-glutamate 5-phosphate (R02649, EC 2.7.2.8). Catalysed by acetylglutamate kinase: argB (C0099_04380).
- L-Glutamate + L-Aspartate 4-semialdehyde <=> 2-Oxoglutarate + L-2,4-Diaminobutanoate (R06977, EC 2.6.1.76). Catalysed by diaminobutyrate-2-oxoglutarate transaminase: ectB (C0099_07685), ectB (C0099_08945), C0099_14095.
- Uroporphyrinogen I <=> Coproporphyrinogen I. Uroporphyrinogen I <=> Coproporphyrinogen I + 4 CO2 (R04972, EC 4.1.1.37). Catalysed by uroporphyrinogen decarboxylase: C0099_15745.
- Heme <=> Heme O. Heme + H2O + trans,trans-Farnesyl diphosphate <=> Heme O + Diphosphate (R07411, EC 2.5.1.141). Catalysed by heme o synthase: C0099_06260.
- Heme O <=> Heme A. Heme O + H2O + 2 Acceptor <=> Heme A + 2 Reduced acceptor (R07412, EC 1.17.99.9). Catalysed by heme a synthase: C0099_06255.
- 3-Phospho-D-glycerate <=> 3-Phospho-D-glyceroyl phosphate. ATP + 3-Phospho-D-glycerate <=> ADP + 3-Phospho-D-glyceroyl phosphate (R01512, EC 2.7.2.3). Catalysed by phosphoglycerate kinase: pgk (C0099_04200).
- 3-Phospho-D-glycerate <=> 3-Phosphonooxypyruvate. 3-Phospho-D-glycerate + NAD+ <=> 3-Phosphonooxypyruvate + NADH + H+ (R01513, EC 1.1.1.95). Catalysed by D-3-phosphoglycerate dehydrogenase / 2-oxoglutarate reductase: C0099_01365.
- L-Serine <=> Pyruvate. L-Serine <=> Pyruvate + Ammonia (R00220, EC 4.3.1.19). Catalysed by threonine dehydratase: ilvA (C0099_13845).
- L-Serine <=> O-Phospho-L-serine. O-Phospho-L-serine + H2O <=> L-Serine + Orthophosphate (R00582, EC 3.1.3.3). Catalysed by phosphoserine phosphatase: serB (C0099_08095); phosphoserine / homoserine phosphotransferase: C0099_14505.
- O-Phospho-L-serine <=> 3-Phosphonooxypyruvate. O-Phospho-L-serine + 2-Oxoglutarate <=> 3-Phosphonooxypyruvate + L-Glutamate (R04173, EC 2.6.1.52). Catalysed by phosphoserine aminotransferase: C0099_06300.
- L-Cystathionine <=> L-Homocysteine. L-Cystathionine + H2O <=> L-Homocysteine + Ammonia + Pyruvate (R01286, EC 4.4.1.13). Catalysed by cysteine-S-conjugate beta-lyase: C0099_03165.
- L-Homocysteine <=> L-Methionine. 5-Methyltetrahydrofolate + L-Homocysteine <=> Tetrahydrofolate + L-Methionine (R00946, EC 2.1.1.13). Catalysed by 5-methyltetrahydrofolate--homocysteine methyltransferase: C0099_14390.
- 2-(2'-Methylthio)ethylmalic acid <=> 3-(2'-Methylthio)ethylmalic acid (R08620, EC 4.2.1.170). Catalysed by 3-isopropylmalate/(R)-2-methylmalate dehydratase large subunit: leuC.
- 2-Oxo-5-methylthiopentanoic acid <=> Homomethionine. 2-Oxo-5-methylthiopentanoic acid + L-Amino acid <=> Homomethionine + 2-Oxo acid (R08622, EC 2.6.1.-). Catalysed by branched-chain amino acid aminotransferase: C0099_06925.
- L-Homocysteine <=> L-Methionine. 5-Methyltetrahydropteroyltri-L-glutamate + L-Homocysteine <=> Tetrahydropteroyltri-L-glutamate + L-Methionine (R04405, EC 2.1.1.14). Catalysed by 5-methyltetrahydropteroyltriglutamate--homocysteine methyltransferase: C0099_01410.
- D-Glycerate <=> 2-Phospho-D-glycerate. D-Glycerate + ATP <=> 2-Phospho-D-glycerate + ADP (R08572, EC 2.7.1.165). Catalysed by glycerate 2-kinase: C0099_05785.
- 2-Phospho-D-glycerate <=> Phosphoenolpyruvate. 2-Phospho-D-glycerate <=> Phosphoenolpyruvate + H2O (R00658, EC 4.2.1.11). Catalysed by enolase 1/2/3: C0099_09155.
- 2-Phospho-D-glycerate <=> 3-Phospho-D-glycerate (R01518, EC 5.4.2.11). Catalysed by 2,3-bisphosphoglycerate-dependent phosphoglycerate mutase: C0099_04325; 2,3-bisphosphoglycerate-dependent phosphoglycerate mutase: C0099_06845.
- Ammonia <=> L-Glutamine. L-Glutamine + H2O <=> L-Glutamate + Ammonia (R00256, EC 6.3.5.5). Catalysed by carbamoyl-phosphate synthase large subunit: carB; carbamoyl-phosphate synthase small subunit: C0099_07325.
- L-Proline <=> (S)-1-Pyrroline-5-carboxylate. L-Proline + NAD+ <=> (S)-1-Pyrroline-5-carboxylate + NADH + H+ (R01248, EC 1.5.1.2). Catalysed by pyrroline-5-carboxylate reductase: C0099_02655.
- L-Proline <=> (S)-1-Pyrroline-5-carboxylate. L-Proline + NADP+ <=> (S)-1-Pyrroline-5-carboxylate + NADPH + H+ (R01251, EC 1.5.1.2). Catalysed by pyrroline-5-carboxylate reductase: C0099_02655.
- L-Proline <=> (S)-1-Pyrroline-5-carboxylate. L-Proline + Quinone <=> (S)-1-Pyrroline-5-carboxylate + Hydroquinone (R01253, EC 1.5.5.2). Catalysed by RHH-type transcriptional regulator, proline utilization regulon repressor / proline dehydrogenase / delta 1-pyrroline-5-carboxylate dehydrogenase: putA (C0099_03725).
- ATP + Glycerol <=> ADP + sn-Glycerol 3-phosphate (R00847, EC 2.7.1.30). Catalysed by glycerol kinase: glpK (C0099_12125).
- CDP-diacylglycerol <=> Phosphatidylserine. CDP-diacylglycerol + L-Serine <=> CMP + Phosphatidylserine (R01800, EC 2.7.8.8). Catalysed by CDP-diacylglycerol---serine O-phosphatidyltransferase: pssA (C0099_05460).
- Phosphatidylserine <=> Phosphatidylethanolamine. Phosphatidylserine <=> Phosphatidylethanolamine + CO2 (R02055, EC 4.1.1.65). Catalysed by phosphatidylserine decarboxylase: psd (C0099_08540).
- Phosphatidate <=> CDP-diacylglycerol. CTP + Phosphatidate <=> Diphosphate + CDP-diacylglycerol (R01799, EC 2.7.7.41). Catalysed by phosphatidate cytidylyltransferase: C0099_07465.
- Phosphatidate <=> 1-Acyl-sn-glycerol 3-phosphate. Phosphatidate + CoA <=> 1-Acyl-sn-glycerol 3-phosphate + Acyl-CoA (R02241, EC 2.3.1.51). Catalysed by 1-acyl-sn-glycerol-3-phosphate acyltransferase: C0099_05900, C0099_12410.
- 1,2-Diacyl-sn-glycerol <=> Phosphatidate. ATP + 1,2-Diacyl-sn-glycerol <=> ADP + Phosphatidate (R02240, EC 2.7.1.107). Catalysed by diacylglycerol kinase (ATP): C0099_04650.
- Phosphatidylethanolamine <=> Phosphatidyl-N-methylethanolamine. S-Adenosyl-L-methionine + Phosphatidylethanolamine <=> S-Adenosyl-L-homocysteine + Phosphatidyl-N-methylethanolamine (R02056, EC 2.1.1.17). Catalysed by phosphatidylethanolamine/phosphatidyl-N-methylethanolamine N-methyltransferase: C0099_01715.
- Phosphatidyl-N-methylethanolamine <=> Phosphatidyl-N-dimethylethanolamine. S-Adenosyl-L-methionine + Phosphatidyl-N-methylethanolamine <=> S-Adenosyl-L-homocysteine + Phosphatidyl-N-dimethylethanolamine (R03424, EC 2.1.1.71). Catalysed by phosphatidylethanolamine/phosphatidyl-N-methylethanolamine N-methyltransferase: C0099_01715.
- Phosphatidyl-N-dimethylethanolamine <=> Phosphatidylcholine. S-Adenosyl-L-methionine + Phosphatidyl-N-dimethylethanolamine <=> S-Adenosyl-L-homocysteine + Phosphatidylcholine (R01320, EC 2.1.1.71). Catalysed by phosphatidylethanolamine/phosphatidyl-N-methylethanolamine N-methyltransferase: C0099_01715.
- ADP <=> ATP. ATP + NDP <=> ADP + Nucleoside triphosphate (R00331, EC 2.7.4.6). Catalysed by nucleoside-diphosphate kinase: C0099_03470.
- L-Glutamate 5-semialdehyde <=> L-Glutamyl 5-phosphate. L-Glutamate 5-semialdehyde + Orthophosphate + NADP+ <=> L-Glutamyl 5-phosphate + NADPH + H+ (R03313, EC 1.2.1.41). Catalysed by glutamate-5-semialdehyde dehydrogenase: C0099_04540.
- N-Acetyl-L-glutamate 5-semialdehyde <=> N-Acetyl-L-glutamate 5-phosphate. N-Acetyl-L-glutamate 5-semialdehyde + Orthophosphate + NADP+ <=> N-Acetyl-L-glutamate 5-phosphate + NADPH + H+ (R03443, EC 1.2.1.38). Catalysed by N-acetyl-gamma-glutamyl-phosphate reductase: C0099_07070.
- S-Adenosylmethioninamine + Putrescine <=> Spermidine. S-Adenosylmethioninamine + Putrescine <=> 5'-Methylthioadenosine + Spermidine (R01920, EC 2.5.1.16). Catalysed by spermidine synthase: C0099_07800.
- sn-Glycerol 3-phosphate <=> Glycerone phosphate. sn-Glycerol 3-phosphate + NAD+ <=> Glycerone phosphate + NADH + H+ (R00842, EC 1.1.1.94). Catalysed by glycerol-3-phosphate dehydrogenase (NAD(P)+): C0099_04295.
- sn-Glycerol 3-phosphate <=> Glycerone phosphate. sn-Glycerol 3-phosphate + NADP+ <=> Glycerone phosphate + NADPH + H+ (R00844, EC 1.1.1.94). Catalysed by glycerol-3-phosphate dehydrogenase (NAD(P)+): C0099_04295.
- sn-Glycerol 3-phosphate <=> 1-Acyl-sn-glycerol 3-phosphate. Acyl phosphate + sn-Glycerol 3-phosphate <=> 1-Acyl-sn-glycerol 3-phosphate + Orthophosphate (R12241, EC 2.3.1.275). Catalysed by acyl phosphate:glycerol-3-phosphate acyltransferase: C0099_04500.
- D-Ribulose 5-phosphate <=> D-Xylulose 5-phosphate (R01529, EC 5.1.3.1). Catalysed by ribulose-phosphate 3-epimerase: C0099_06100.
- 2-Polyprenyl-6-methoxyphenol <=> 2-Polyprenyl-6-methoxy-1,4-benzoquinone. 2-Polyprenyl-6-methoxyphenol + Oxygen <=> 2-Polyprenyl-6-methoxy-1,4-benzoquinone + H2O (R08773, EC 1.14.13.-). Catalysed by 2-octaprenyl-6-methoxyphenol hydroxylase: C0099_04020.
- 2-Polyprenyl-6-methoxy-1,4-benzoquinone <=> 2-Polyprenyl-3-methyl-6-methoxy-1,4-benzoquinone. 2-Polyprenyl-6-methoxy-1,4-benzoquinone + S-Adenosyl-L-methionine <=> 2-Polyprenyl-3-methyl-6-methoxy-1,4-benzoquinone + S-Adenosyl-L-homocysteine (R08774). Catalysed by demethylmenaquinone methyltransferase / 2-methoxy-6-polyprenyl-1,4-benzoquinol methylase: C0099_15310.
- 2-Polyprenyl-3-methyl-6-methoxy-1,4-benzoquinone <=> 2-Polyprenyl-3-methyl-5-hydroxy-6-methoxy-1,4-benzoquinone. 2-Polyprenyl-3-methyl-6-methoxy-1,4-benzoquinone + Reduced acceptor + Oxygen <=> 2-Polyprenyl-3-methyl-5-hydroxy-6-methoxy-1,4-benzoquinone + Acceptor + H2O (R08775, EC 1.14.13.-). Catalysed by 3-demethoxyubiquinol 3-hydroxylase: C0099_07050.
- D-Fructose 6-phosphate <=> D-Fructose 1,6-bisphosphate. ATP + D-Fructose 6-phosphate <=> ADP + D-Fructose 1,6-bisphosphate (R00756, EC 2.7.1.11). Catalysed by ATP-dependent phosphofructokinase / diphosphate-dependent phosphofructokinase: C0099_05345.
- D-Fructose 1,6-bisphosphate <=> Glycerone phosphate + D-Glyceraldehyde 3-phosphate (R01068, EC 4.1.2.13). Catalysed by fructose-bisphosphate aldolase, class II: C0099_04195.
- D-Glyceraldehyde 3-phosphate <=> Glycerone phosphate (R01015, EC 5.3.1.1). Catalysed by triosephosphate isomerase (TIM): C0099_07405.
- D-Glyceraldehyde 3-phosphate <=> 3-Phospho-D-glyceroyl phosphate. D-Glyceraldehyde 3-phosphate + Orthophosphate + NAD+ <=> 3-Phospho-D-glyceroyl phosphate + NADH + H+ (R01061, EC 1.2.1.12). Catalysed by glyceraldehyde 3-phosphate dehydrogenase (phosphorylating): gap (C0099_04205).
- D-Glyceraldehyde 3-phosphate + D-Fructose 6-phosphate <=> D-Erythrose 4-phosphate + D-Xylulose 5-phosphate. D-Fructose 6-phosphate + D-Glyceraldehyde 3-phosphate <=> D-Erythrose 4-phosphate + D-Xylulose 5-phosphate (R01067, EC 2.2.1.1). Catalysed by transketolase: tkt (C0099_04210).
- D-Glyceraldehyde 3-phosphate + Sedoheptulose 7-phosphate <=> D-Xylulose 5-phosphate + D-Ribose 5-phosphate. Sedoheptulose 7-phosphate + D-Glyceraldehyde 3-phosphate <=> D-Ribose 5-phosphate + D-Xylulose 5-phosphate (R01641, EC 2.2.1.1). Catalysed by transketolase: tkt.
- D-Ribose 5-phosphate <=> 5-Phospho-alpha-D-ribose 1-diphosphate. ATP + D-Ribose 5-phosphate <=> AMP + 5-Phospho-alpha-D-ribose 1-diphosphate (R01049, EC 2.7.6.1). Catalysed by ribose-phosphate pyrophosphokinase: C0099_04790, C0099_13460.
- D-Ribose 5-phosphate <=> D-Ribulose 5-phosphate (R01056, EC 5.3.1.6). Catalysed by ribose 5-phosphate isomerase A: C0099_04245.
- D-Glyceraldehyde 3-phosphate + Sedoheptulose 7-phosphate <=> D-Erythrose 4-phosphate + D-Fructose 6-phosphate. Sedoheptulose 7-phosphate + D-Glyceraldehyde 3-phosphate <=> D-Erythrose 4-phosphate + D-Fructose 6-phosphate (R08575, EC 2.2.1.2). Catalysed by transaldolase: tal (C0099_05285).
- D-Fructose 6-phosphate <=> D-Fructose 1,6-bisphosphate. D-Fructose 1,6-bisphosphate + H2O <=> D-Fructose 6-phosphate + Orthophosphate (R00762, EC 3.1.3.11). Catalysed by fructose-1,6-bisphosphatase I: C0099_03720.
- D-Fructose 6-phosphate <=> D-Fructose 1,6-bisphosphate. Diphosphate + D-Fructose 6-phosphate <=> Orthophosphate + D-Fructose 1,6-bisphosphate (R00764, EC 2.7.1.90). Catalysed by ATP-dependent phosphofructokinase / diphosphate-dependent phosphofructokinase: C0099_05345.
- 2-Oxoadipate <=> Glutaryl-CoA. 2-Oxoadipate + CoA + NAD+ <=> Glutaryl-CoA + CO2 + NADH + H+ (R01933, EC 1.2.1.-). Catalysed by dihydrolipoyl dehydrogenase: lpdA; 2-oxoglutarate dehydrogenase E2 component (dihydrolipoamide succinyltransferase): C0099_09370.
- Glutaryl-CoA <=> Crotonoyl-CoA. Glutaryl-CoA + Electron-transferring flavoprotein <=> Crotonoyl-CoA + Reduced electron-transferring flavoprotein + CO2 (R02488, EC 1.3.8.6). Catalysed by glutaryl-CoA dehydrogenase: C0099_00090.
- Indole <=> L-Tryptophan. L-Serine + Indole <=> L-Tryptophan + H2O (R00674, EC 4.2.1.20). Catalysed by tryptophan synthase alpha chain: C0099_07205; tryptophan synthase beta chain: trpB.
- L-Arginine <=> Agmatine. L-Arginine <=> Agmatine + CO2 (R00566, EC 4.1.1.19). Catalysed by arginine decarboxylase: C0099_04610.
- Propanoyl-CoA <=> (S)-Methylmalonyl-CoA. ATP + Propanoyl-CoA + HCO3- <=> ADP + Orthophosphate + (S)-Methylmalonyl-CoA (R01859, EC 6.4.1.3). Catalysed by propionyl-CoA carboxylase alpha subunit: accC (C0099_02855); propionyl-CoA carboxylase beta subunit: C0099_02850.
- Prephenate <=> 3-(4-Hydroxyphenyl)pyruvate. Prephenate + NAD+ <=> 3-(4-Hydroxyphenyl)pyruvate + CO2 + NADH + H+ (R01728, EC 1.3.1.12). Catalysed by prephenate dehydrogenase: C0099_06315.
- Isocitrate <=> Oxalosuccinate. Isocitrate + NADP+ <=> Oxalosuccinate + NADPH + H+ (R01899, EC 1.1.1.42). Catalysed by isocitrate dehydrogenase: C0099_11250.
- Oxalosuccinate <=> 2-Oxoglutarate. Oxalosuccinate <=> 2-Oxoglutarate + CO2 (R00268, EC 1.1.1.42). Catalysed by isocitrate dehydrogenase: C0099_11250.
- (S)-Malate <=> Fumarate. (S)-Malate <=> Fumarate + H2O (R01082, EC 4.2.1.2). Catalysed by fumarate hydratase, class I: C0099_06480; fumarate hydratase, class II: fumC (C0099_04180).
- D-Glucose 1-phosphate <=> alpha-D-Glucose 6-phosphate (R00959, EC 5.4.2.2). Catalysed by phosphomannomutase / phosphoglucomutase: C0099_06915.
- alpha-D-Glucose 6-phosphate <=> beta-D-Glucose 6-phosphate (R02739, EC 5.1.3.15, 5.3.1.9). Catalysed by glucose-6-phosphate 1-epimerase: C0099_08880; glucose-6-phosphate isomerase: C0099_11375.
- alpha-D-Glucose 6-phosphate <=> beta-D-Fructose 6-phosphate (R02740, EC 5.3.1.9). Catalysed by glucose-6-phosphate isomerase: C0099_11375.
- alpha-D-Glucose 6-phosphate <=> D-Fructose 6-phosphate (R13199, EC 5.3.1.9). Catalysed by glucose-6-phosphate isomerase: C0099_11375.
- D-Glucose 1-phosphate <=> D-Glucose 6-phosphate (R08639, EC 5.4.2.2). Catalysed by phosphomannomutase / phosphoglucomutase: C0099_06915.
- D-Glucose 6-phosphate <=> D-Fructose 6-phosphate (R00771, EC 5.3.1.9). Catalysed by glucose-6-phosphate isomerase: C0099_11375.
- 1D-myo-Inositol 3-phosphate <=> myo-Inositol. 1D-myo-Inositol 3-phosphate + H2O <=> myo-Inositol + Orthophosphate (R01187, EC 3.1.3.25). Catalysed by myo-inositol-1(or 4)-monophosphatase: C0099_04220, C0099_07810.
- L-Homoserine <=> O-Succinyl-L-homoserine. Succinyl-CoA + L-Homoserine <=> CoA + O-Succinyl-L-homoserine (R01777, EC 2.3.1.46). Catalysed by homoserine O-acetyltransferase/O-succinyltransferase: C0099_15695.
- Succinate <=> Succinyl-CoA. ATP + Succinate + CoA <=> ADP + Orthophosphate + Succinyl-CoA (R00405, EC 6.2.1.5). Catalysed by succinyl-CoA synthetase alpha subunit: C0099_06085; succinyl-CoA synthetase beta subunit: C0099_06080.
- Succinate <=> Fumarate. Quinone + Succinate <=> Hydroquinone + Fumarate (R02164, EC 1.3.5.1). Catalysed by succinate dehydrogenase flavoprotein subunit: sdhA (C0099_09395); succinate dehydrogenase iron-sulfur subunit: sdhB (C0099_09390); succinate dehydrogenase cytochrome b subunit: sdhC (C0099_09405); succinate dehydrogenase membrane anchor subunit: sdhD (C0099_09400).
- L-Threonine <=> Glycine. L-Threonine <=> Glycine + Acetaldehyde (R00751, EC 4.1.2.48). Catalysed by threonine aldolase: C0099_14695.
- L-Threonine <=> 2-Oxobutanoate. L-Threonine <=> 2-Oxobutanoate + Ammonia (R00996, EC 4.3.1.19). Catalysed by threonine dehydratase: ilvA.
- Fe-coproporphyrin III <=> Coproporphyrin III. Fe-coproporphyrin III + 2 H+ <=> Coproporphyrin III + Fe2+ (R11329, EC 4.99.1.9). Catalysed by protoporphyrin/coproporphyrin ferrochelatase: C0099_07290.
- Aminofructose 6-phosphate <=> Iminoerythrose 4-phosphate. Aminofructose 6-phosphate + D-Ribose 5-phosphate <=> Iminoerythrose 4-phosphate + Sedoheptulose 7-phosphate (R06590, EC 2.2.1.1). Catalysed by transketolase: tkt.
- AMP <=> ADP. ATP + AMP <=> 2 ADP (R00127, EC 2.7.4.3). Catalysed by adenylate kinase: C0099_05340.
- IMP <=> 1-(5'-Phosphoribosyl)-5-formamido-4-imidazolecarboxamide. IMP + H2O <=> 1-(5'-Phosphoribosyl)-5-formamido-4-imidazolecarboxamide (R01127, EC 3.5.4.10). Catalysed by phosphoribosylaminoimidazolecarboxamide formyltransferase / IMP cyclohydrolase: purH (C0099_04005).
- IMP <=> Xanthosine 5'-phosphate. IMP + NAD+ + H2O <=> Xanthosine 5'-phosphate + NADH + H+ (R01130, EC 1.1.1.205). Catalysed by IMP dehydrogenase: C0099_10165.
- Xanthosine 5'-phosphate <=> Xanthine. Xanthosine 5'-phosphate + Diphosphate <=> Xanthine + 5-Phospho-alpha-D-ribose 1-diphosphate (R02142, EC 2.4.2.8). Catalysed by hypoxanthine phosphoribosyltransferase: C0099_13925.
- Xanthosine 5'-phosphate <=> Xanthosine. Xanthosine 5'-phosphate + H2O <=> Xanthosine + Orthophosphate (R02719, EC 3.1.3.5). Catalysed by 5'/3'-nucleotidase: C0099_11970.
- Xanthosine <=> Xanthine. Xanthosine + Orthophosphate <=> Xanthine + alpha-D-Ribose 1-phosphate (R02297, EC 2.4.2.1). Catalysed by purine/pyrimidine-nucleoside phosphorylase: C0099_11525.
- L-Asparagine <=> L-Aspartate. L-Asparagine + H2O <=> L-Aspartate + Ammonia (R00485, EC 3.5.1.1). Catalysed by L-asparaginase: C0099_01995.
- Sulfate <=> Adenylyl sulfate. ATP + Sulfate <=> Diphosphate + Adenylyl sulfate (R00529, EC 2.7.7.4). Catalysed by bifunctional enzyme CysN/CysC: C0099_04375; sulfate adenylyltransferase subunit 1: C0099_01960; sulfate adenylyltransferase subunit 2: C0099_01970, C0099_04370.
- Ethanol <=> Acetaldehyde. Ethanol + NADP+ <=> Acetaldehyde + NADPH + H+ (R00746, EC 1.1.1.2). Catalysed by alcohol/geraniol dehydrogenase (NADP+): C0099_14640.
- Ethanol <=> Acetaldehyde. Ethanol + NAD+ <=> Acetaldehyde + NADH + H+ (R00754, EC 1.1.1.1). Catalysed by S-(hydroxymethyl)glutathione dehydrogenase / alcohol dehydrogenase: C0099_09585.
- 5-Phosphoribosylamine <=> 5-Phospho-alpha-D-ribose 1-diphosphate. 5-Phosphoribosylamine + Diphosphate + L-Glutamate <=> L-Glutamine + 5-Phospho-alpha-D-ribose 1-diphosphate + H2O (R01072, EC 2.4.2.14). Catalysed by amidophosphoribosyltransferase: C0099_07230.
- L-Leucine <=> 4-Methyl-2-oxopentanoate. L-Leucine + 2-Oxoglutarate <=> 4-Methyl-2-oxopentanoate + L-Glutamate (R01090, EC 2.6.1.42). Catalysed by branched-chain amino acid aminotransferase: C0099_06925.
- Apo-[acyl-carrier protein] <=> Acyl-carrier protein. CoA + Apo-[acyl-carrier protein] <=> Adenosine 3',5'-bisphosphate + Acyl-carrier protein (R01625, EC 2.7.8.7). Catalysed by holo-[acyl-carrier protein] synthase: C0099_05195.
- (S)-3-Hydroxybutanoyl-CoA <=> Acetoacetyl-CoA. (S)-3-Hydroxybutanoyl-CoA + NAD+ <=> Acetoacetyl-CoA + NADH + H+ (R01975, EC 1.1.1.35). Catalysed by 3-hydroxyacyl-CoA dehydrogenase / enoyl-CoA hydratase / 3-hydroxybutyryl-CoA epimerase: C0099_02015.
- N-Acetylornithine <=> N-Acetyl-L-glutamate 5-semialdehyde. N-Acetylornithine + 2-Oxoglutarate <=> N-Acetyl-L-glutamate 5-semialdehyde + L-Glutamate (R02283, EC 2.6.1.11). Catalysed by acetylornithine/N-succinyldiaminopimelate aminotransferase: C0099_11545.
- (S)-3-Hydroxybutanoyl-CoA <=> Crotonoyl-CoA. (S)-3-Hydroxybutanoyl-CoA <=> Crotonoyl-CoA + H2O (R03026, EC 4.2.1.150, 4.2.1.17). Catalysed by enoyl-CoA hydratase: C0099_05915; short-chain-enoyl-CoA hydratase: C0099_01700, C0099_14705; 3-hydroxyacyl-CoA dehydrogenase / enoyl-CoA hydratase / 3-hydroxybutyryl-CoA epimerase: C0099_02015.
- 5-Phosphoribosylamine <=> 5'-Phosphoribosylglycinamide. ATP + 5-Phosphoribosylamine + Glycine <=> ADP + Orthophosphate + 5'-Phosphoribosylglycinamide (R04144, EC 6.3.4.13). Catalysed by phosphoribosylamine---glycine ligase: C0099_04000.
- 5'-Phosphoribosylglycinamide <=> 5'-Phosphoribosyl-N-formylglycinamide. 10-Formyltetrahydrofolate + 5'-Phosphoribosylglycinamide <=> Tetrahydrofolate + 5'-Phosphoribosyl-N-formylglycinamide (R04325, EC 2.1.2.2). Catalysed by phosphoribosylglycinamide formyltransferase 1: C0099_09650.
- 5'-Phosphoribosyl-N-formylglycinamide <=> 2-(Formamido)-N1-(5'-phosphoribosyl)acetamidine. ATP + 5'-Phosphoribosyl-N-formylglycinamide + L-Glutamine + H2O <=> ADP + Orthophosphate + 2-(Formamido)-N1-(5'-phosphoribosyl)acetamidine + L-Glutamate (R04463, EC 6.3.5.3). Catalysed by phosphoribosylformylglycinamidine synthase: C0099_09210.
- 2-(Formamido)-N1-(5'-phosphoribosyl)acetamidine <=> Aminoimidazole ribotide. ATP + 2-(Formamido)-N1-(5'-phosphoribosyl)acetamidine <=> ADP + Orthophosphate + Aminoimidazole ribotide (R04208, EC 6.3.3.1). Catalysed by phosphoribosylformylglycinamidine cyclo-ligase: C0099_05580.
- Aminoimidazole ribotide <=> 5-Carboxyamino-1-(5-phospho-D-ribosyl)imidazole. ATP + Aminoimidazole ribotide + HCO3- <=> ADP + Orthophosphate + 5-Carboxyamino-1-(5-phospho-D-ribosyl)imidazole (R07404, EC 6.3.4.18). Catalysed by 5-(carboxyamino)imidazole ribonucleotide synthase: C0099_06580.
- 5-Carboxyamino-1-(5-phospho-D-ribosyl)imidazole <=> 1-(5-Phospho-D-ribosyl)-5-amino-4-imidazolecarboxylate (R07405, EC 5.4.99.18). Catalysed by 5-(carboxyamino)imidazole ribonucleotide mutase: purE (C0099_06575).
- 1-(5-Phospho-D-ribosyl)-5-amino-4-imidazolecarboxylate <=> 1-(5'-Phosphoribosyl)-5-amino-4-(N-succinocarboxamide)-imidazole. ATP + 1-(5-Phospho-D-ribosyl)-5-amino-4-imidazolecarboxylate + L-Aspartate <=> ADP + Orthophosphate + 1-(5'-Phosphoribosyl)-5-amino-4-(N-succinocarboxamide)-imidazole (R04591, EC 6.3.2.6). Catalysed by phosphoribosylaminoimidazole-succinocarboxamide synthase: C0099_04100.
- 1-(5'-Phosphoribosyl)-5-amino-4-(N-succinocarboxamide)-imidazole <=> 1-(5'-Phosphoribosyl)-5-amino-4-imidazolecarboxamide. 1-(5'-Phosphoribosyl)-5-amino-4-(N-succinocarboxamide)-imidazole <=> Fumarate + 1-(5'-Phosphoribosyl)-5-amino-4-imidazolecarboxamide (R04559, EC 4.3.2.2). Catalysed by adenylosuccinate lyase: C0099_03395.
- 1-(5'-Phosphoribosyl)-5-amino-4-imidazolecarboxamide <=> 1-(5'-Phosphoribosyl)-5-formamido-4-imidazolecarboxamide. 10-Formyltetrahydrofolate + 1-(5'-Phosphoribosyl)-5-amino-4-imidazolecarboxamide <=> Tetrahydrofolate + 1-(5'-Phosphoribosyl)-5-formamido-4-imidazolecarboxamide (R04560, EC 2.1.2.3). Catalysed by phosphoribosylaminoimidazolecarboxamide formyltransferase / IMP cyclohydrolase: purH.
- 5'-Phosphoribosylglycinamide <=> 5'-Phosphoribosyl-N-formylglycinamide. Formate + ATP + 5'-Phosphoribosylglycinamide <=> ADP + Orthophosphate + 5'-Phosphoribosyl-N-formylglycinamide (R06974, EC 6.3.1.21). Catalysed by phosphoribosylglycinamide formyltransferase 2: purT (C0099_08215).
- (2S,3S)-3-Hydroxy-2-methylbutanoyl-CoA <=> 2-Methylacetoacetyl-CoA. (2S,3S)-3-Hydroxy-2-methylbutanoyl-CoA + NAD+ <=> 2-Methylacetoacetyl-CoA + NADH + H+ (R04203, EC 1.1.1.35). Catalysed by 3-hydroxyacyl-CoA dehydrogenase / enoyl-CoA hydratase / 3-hydroxybutyryl-CoA epimerase: C0099_02015.
- (2S,3S)-3-Hydroxy-2-methylbutanoyl-CoA <=> 2-Methylbut-2-enoyl-CoA. (2S,3S)-3-Hydroxy-2-methylbutanoyl-CoA <=> 2-Methylbut-2-enoyl-CoA + H2O (R04204, EC 4.2.1.17). Catalysed by enoyl-CoA hydratase: C0099_05915; 3-hydroxyacyl-CoA dehydrogenase / enoyl-CoA hydratase / 3-hydroxybutyryl-CoA epimerase: C0099_02015.
- 2-Octaprenyl-6-methoxy-1,4-benzoquinone <=> 2-Octaprenyl-3-methyl-6-methoxy-1,4-benzoquinone. 2-Octaprenyl-6-methoxy-1,4-benzoquinone + S-Adenosyl-L-methionine <=> 2-Octaprenyl-3-methyl-6-methoxy-1,4-benzoquinone + S-Adenosyl-L-homocysteine (R04990). Catalysed by demethylmenaquinone methyltransferase / 2-methoxy-6-polyprenyl-1,4-benzoquinol methylase: C0099_15310.
- 2-Octaprenyl-3-methyl-5-hydroxy-6-methoxy-1,4-benzoquinone <=> Ubiquinone-8. 2-Octaprenyl-3-methyl-5-hydroxy-6-methoxy-1,4-benzoquinone + S-Adenosyl-L-methionine <=> Ubiquinone-8 + S-Adenosyl-L-homocysteine (R05614, EC 2.1.1.64). Catalysed by 2-polyprenyl-6-hydroxyphenyl methylase / 3-demethylubiquinone-9 3-methyltransferase: C0099_06280.
- UDP-glucose <=> D-Glucose 1-phosphate. UTP + D-Glucose 1-phosphate <=> Diphosphate + UDP-glucose (R00289, EC 2.7.7.9). Catalysed by UTP--glucose-1-phosphate uridylyltransferase: galU (C0099_07910).
- D-Fructose <=> D-Fructose 6-phosphate. ATP + D-Fructose <=> ADP + D-Fructose 6-phosphate (R00760, EC 2.7.1.4). Catalysed by fructokinase: C0099_15730.
- Prephytoene diphosphate <=> all-trans-Phytoene + Diphosphate (R07270, EC 2.5.1.32). Catalysed by 15-cis-phytoene synthase: hpnD.
- Enzyme N6-(dihydrolipoyl)lysine + NAD+ <=> Enzyme N6-(lipoyl)lysine + NADH + H+ (R07618, EC 1.8.1.4). Catalysed by dihydrolipoyl dehydrogenase: lpdA.

Other genes on the map:
- C0099_05090: phosphate acyltransferase PlsX [K03621; EC 2.3.1.274]
- C0099_08595: hypothetical protein [K24843]

Name of this pathway: Biosynthesis of secondary metabolites - Pseudazoarcus pumilus
KEGG pathway atw01110

Modules complete in this genome:
- Valine/isoleucine biosynthesis, pyruvate => valine / 2-oxobutanoate => isoleucine (M00019)
- Shikimate pathway, phosphoenolpyruvate + erythrose-4P => chorismate (M00022)
- Tryptophan biosynthesis, chorismate => tryptophan (M00023)
- Phenylalanine biosynthesis, chorismate => phenylpyruvate => phenylalanine (M00024)
- Histidine biosynthesis, PRPP => histidine (M00026)
- Glyoxylate cycle (M00012)
- Ubiquinone biosynthesis, prokaryotes, chorismate (+ polyprenyl-PP) => ubiquinol (M00117)
- Threonine biosynthesis, aspartate => homoserine => threonine (M00018)
- Heme biosynthesis, plants and bacteria, glutamate => heme (M00121)
- Leucine biosynthesis, 2-oxoisovalerate => 2-oxoisocaproate (M00432)
- dTDP-L-Rha biosynthesis, Glc-1P => dTDP-L-Rha (M00793)
- Ubiquinone biosynthesis, O2-independent, prokaryotes, chorismate (+ polyprenyl-PP) => ubiquinol (M00989)
